Phenylalanine metabolism in Mycobacterium abscessus 5S 0304
Subsystem of AGORA2 Mycobacterium abscessus 5S 0304, a genome-scale metabolic model of Mycobacterium abscessus 5S 0304, version 2.01. It holds 16 reactions and 23 genes.
Reactions are grouped by the subsystem they have in other AGORA2 strains.

reaction | equation | compartment | EC | gene rule | PMID
3HCINNMH: 3-hydroxycinnamate hydroxylase | 3-hydroxycinnamic acid + H+ + NADH + O2 → 2,3-dihydroxicinnamic acid + H2O + NAD+ | cytoplasm | 1.14.13.- | HJ82_RS18460 | -
3HPPPNH: 3-(3-hydroxy-phenyl)propionate hydroxylase | 3-(3-hydroxy-phenyl)propionate + H+ + NADH + O2 → 3-(2,3-Dihydroxyphenyl)propanoate + H2O + NAD+ | cytoplasm | 1.14.13.- | HJ82_RS18460 | -
DDPA: 3-deoxy-D-arabino-heptulosonate 7-phosphate synthetase | D-Erythrose 4-phosphate + H2O + Phosphoenolpyruvate → 2-Dehydro-3-deoxy-D-arabino-heptonate 7-phosphate + phosphate | cytoplasm | 4.1.2.15 | unknown genes and HJ82_RS21220 | -
DHQS: 3-dehydroquinate synthase | 2-Dehydro-3-deoxy-D-arabino-heptonate 7-phosphate → 3-Dehydroquinate + phosphate | cytoplasm | 4.2.3.4 | HJ82_RS17065 | -
DHQTi: 3-dehydroquinate dehydratase, irreversible | 3-Dehydroquinate → 3-Dehydroshikimate + H2O | cytoplasm | 4.2.1.10 | HJ82_RS17070 | -
SHK3Dr: shikimate dehydrogenase | 3-Dehydroshikimate + H+ + NADPH ⇌ NADP+ + Shikimate | cytoplasm | 1.1.1.25 | HJ82_RS17030 | -
SHKK: shikimate kinase | ATP + Shikimate → ADP + H+ + Shikimate 5-phosphate | cytoplasm | 2.7.1.71 | 1001728.3.1717_1.peg or 1001728.3.3163_1.peg | -
PSCVT: 3-phosphoshikimate 1-carboxyvinyltransferase | Phosphoenolpyruvate + Shikimate 5-phosphate ⇌ 5-O-(1-Carboxyvinyl)-3-phosphoshikimate + phosphate | cytoplasm | 2.5.1.19 | 1001728.3.2820.peg | -
CHORS: chorismate synthase | 5-O-(1-Carboxyvinyl)-3-phosphoshikimate → chorismate + phosphate | cytoplasm | 4.2.3.5 | 1001728.3.1718_9.peg | -
CHORM: chorismate mutase | chorismate → Prephenate | cytoplasm | 5.4.99.5 | 1001728.3.26_10.peg | -
LARGNAT: L-arogenate:2-oxoglutarate aminotransferase | L-Arogenate + Oxaloacetate ⇌ L-aspartate + Prephenate | cytoplasm | 2.6.1.57 | 1001728.3.1548_20.peg or 1001728.3.2567_21.peg or 1001728.3.2831_21.peg or 1001728.3.3652_21.peg or 1001728.3.4408_21.peg or 1001728.3.4433_17.peg or 1001728.3.4970_21.peg or 1001728.3.4995_21.peg or 1001728.3.983_17.peg | -
PPNDH: prephenate dehydratase | H+ + Prephenate → CO2 + H2O + keto-phenylpyruvate | cytoplasm | 4.2.1.51 | 1001728.3.4346_13.peg | -
PHETA1: Phenylalanine Transaminase | 2-Oxoglutarate + L-phenylalanine ⇌ L-glutamate + keto-phenylpyruvate | cytoplasm | 2.6.1.1, 2.6.1.42, 2.6.1.5, 2.6.1.57, 2.6.1.58, 2.6.1.9 | 1001728.3.1548_20.peg or 1001728.3.2567_21.peg or 1001728.3.2831_21.peg or 1001728.3.3652_21.peg or 1001728.3.4408_21.peg or 1001728.3.4433_17.peg or 1001728.3.4970_21.peg or 1001728.3.4995_21.peg or 1001728.3.983_17.peg | -
MELTOX: Melilotate 3-monooxygenase | H+ + Melilotate + NADH + O2 → 3-(2,3-Dihydroxyphenyl)propanoate + H2O + NAD+ | cytoplasm | 1.14.13.4 | HJ82_RS18460 | -
OP4ENH: 2-oxopent-4-enoate hydratase | H2O + 2-Oxopent-4-enoate → 4-Hydroxy-2-oxopentanoate | cytoplasm | 4.2.1.80 | HJ82_RS02110 | -
HOPNTAL: 4-hydroxy-2-oxopentanoate aldolase | 4-Hydroxy-2-oxopentanoate → Acetaldehyde + Pyruvate | cytoplasm | 4.1.3.39 | HJ82_RS18480 or HJ82_RS02100 | -